Cysteine Metabolism in an organism or community that the file does not name
Subsystem of GCF_964247825.1 (pascalaldo/bigg_models_data), a genome-scale metabolic model of an organism or community that the file does not name. It holds 7 reactions and 20 genes.
The model file names no subsystems; reactions are grouped by the subsystem or pathway that their identifiers have in BiGG, VMH, KEGG or MetaCyc, so a group may be only a fragment of its pathway.

1. Alanyl aminopeptidase (cys-gly) (AMPTASECG), EC 3.4.11.1, 3.4.11.2, 3.4.11.23, 3.4.13.-, 3.4.13.18
   Cys Gly + H2O => L-Cysteine + Glycine  (cytosol)
   Genes: CLOINNGCF_964247825_01680 or CLOINNGCF_964247825_16055 or CLOINNGCF_964247825_16190 or (CLOINNGCF_964247825_02960 and CLOINNGCF_964247825_16680)

2. Cysteine Desulfhydrase (CYSDS), EC 4.4.1.1, 4.4.1.28, 4.4.1.8
   L-Cysteine + H2O => Hydrogen sulfide + Ammonium + Pyruvate  (cytosol)
   Genes: CLOINNGCF_964247825_05250 or CLOINNGCF_964247825_16050 or CLOINNGCF_964247825_17975 or CLOINNGCF_964247825_19435

3. Cysteine synthase (CYSS), EC 2.5.1.47, 2.5.1.65
   O-Acetyl-L-serine + Hydrogen sulfide => Acetate + L-Cysteine + H+  (cytosol)
   Genes: CLOINNGCF_964247825_09880 or CLOINNGCF_964247825_11865 or CLOINNGCF_964247825_12050

4. Cysteine desulfurase (CYSDSF)
   L-Cysteine <=> L-Alanine + Sulfur  (cytosol)
   Genes: CLOINNGCF_964247825_01680

5. Phosphoadenylyl-sulfate reductase (thioredoxin) (PAPSR), EC 1.8.4.8
   3'-Phosphoadenylyl sulfate + Reduced thioredoxin => 2 H+ + Adenosine 3',5'-bisphosphate + Sulfite + Oxidized thioredoxin  (cytosol)
   Genes: CLOINNGCF_964247825_01945 or CLOINNGCF_964247825_04990 or CLOINNGCF_964247825_06765 or CLOINNGCF_964247825_09680 or CLOINNGCF_964247825_16420

6. Serine O-acetyltransferase (SERAT), EC 2.3.1.30
   Acetyl-CoA + L-Serine <=> O-Acetyl-L-serine + CoA  (cytosol)
   Genes: CLOINNGCF_964247825_07475 or CLOINNGCF_964247825_12045 or CLOINNGCF_964247825_19490

7. Cysteine synthase  Thiosulfate (AHSERL4), EC 2.5.1.47, 2.5.1.49, 4.2.99.8
   O-Acetyl-L-serine + Reduced thioredoxin + Thiosulfate => Acetate + L-Cysteine + H+ + Sulfite + Oxidized thioredoxin  (cytosol)

Genes: CLOINNGCF_964247825_01680, CLOINNGCF_964247825_16055, CLOINNGCF_964247825_16190, CLOINNGCF_964247825_02960, CLOINNGCF_964247825_16680, CLOINNGCF_964247825_05250, CLOINNGCF_964247825_16050, CLOINNGCF_964247825_17975, CLOINNGCF_964247825_19435, CLOINNGCF_964247825_09880, CLOINNGCF_964247825_11865, CLOINNGCF_964247825_12050, CLOINNGCF_964247825_01945, CLOINNGCF_964247825_04990, CLOINNGCF_964247825_06765, CLOINNGCF_964247825_09680, CLOINNGCF_964247825_16420, CLOINNGCF_964247825_07475, CLOINNGCF_964247825_12045, CLOINNGCF_964247825_19490